Arachidonic acid metabolism in Legionella pneumophila (strain Paris)
Subsystem of Path2Models BMID000000140605, a genome-scale metabolic model of Legionella pneumophila (strain Paris). It holds 1 reaction and 1 gene.
The model assigns no subsystems; reactions are grouped by the KEGG pathway of their KEGG reaction, so a group may be only a fragment of its pathway. Arrows are two-way because the pipeline did not curate directions.

reaction | equation | compartment | EC | gene rule | PMID
(5-Glutamyl)-peptide:amino-acid 5-glutamyltransferase | H(+) + an L-amino acid + leukotriene C4 <=> 5-L-glutamyl amino acid + leukotriene D4 | intracellular | 2.3.2.2 | lpp0610 | -